Oscillatoria-nigro-viridis (paromita98/RECONSTRUCTION-OF-GENOME-SCALE-METABOLIC-MODEL): stigma estolide biosynthesis
Organism: an organism or community that the file does not name
17 reactions and 1 gene.

reaction | equation | compartment | EC | gene rule | PMID
Acyl-CoA:2-acyl-sn-glycerol-3-phosphate O-acyltransferase | Acyl-CoA + 2-Acyl-sn-glycerol 3-phosphate → H+ + CoA + 1,2-diacyl-sn-glycerol 3-phosphate | cytosol | 2.3.1.51 | NC_019729_1_2947721_2947161 | -
1-tetradecanoyl-sn-glycerol 3-phosphate O-acyltransferase (n-C12:0) | H+ + Dodecanoyl-ACP + 1-dodecanoyl-sn-glycerol 3-phosphate → ACP + 1,2-didodecanoyl-sn-glycerol 3-phosphate | cytosol | 2.3.1.51 | NC_019729_1_2947721_2947161 | -
1-tetradecanoyl-sn-glycerol 3-phosphate O-acyltransferase (n-C14:0) | H+ + Myristoyl-ACP + 1-tetradecanoyl-sn-glycerol 3-phosphate ⇌ ACP + 1,2-ditetradecanoyl-sn-glycerol 3-phosphate | cytosol | 2.3.1.51 | NC_019729_1_2947721_2947161 | -
1-tetradec-7-enoyl-sn-glycerol 3-phosphate O-acyltransferase (n-C14:1) | Tetradecenoyl-ACP + 1-tetradec-7-enoyl-sn-glycerol 3-phosphate → ACP + 1,2-ditetradec-7-enoyl-sn-glycerol 3-phosphate | cytosol | 2.3.1.51 | NC_019729_1_2947721_2947161 | -
1-hexadecanoyl-sn-glycerol 3-phosphate O-acyltransferase (n-C16:0) | Palmitoyl-ACP + 1-hexadecanoyl-sn-glycerol 3-phosphate → ACP + 1,2-dihexadecanoyl-sn-glycerol 3-phosphate | cytosol | 2.3.1.51 | NC_019729_1_2947721_2947161 | -
1-hexadec-7-enoyl-sn-glycerol 3-phosphate O-acyltransferase (n-C16:1) | Hexadecenoyl-ACP + 1-hexadec-9-enoyl-sn-glycerol 3-phosphate → ACP + 1,2-dihexadec-9-enoyl-sn-glycerol 3-phosphate | cytosol | 2.3.1.51 | NC_019729_1_2947721_2947161 | -
1-octadecanoyl-sn-glycerol 3-phosphate O-acyltransferase (n-C18:0) | H+ + Octadecanoyl-ACP + 1-octadecanoyl-sn-glycerol 3-phosphate → ACP + 1,2-dioctadecanoyl-sn-glycerol 3-phosphate | cytosol | 2.3.1.51 | NC_019729_1_2947721_2947161 | -
1-octadec-7-enoyl-sn-glycerol 3-phosphate O-acyltransferase (n-C18:1) | Octadecenoyl-ACP + 1-octadec-11-enoyl-sn-glycerol 3-phosphate → ACP + 1,2-dioctadec-11-enoyl-sn-glycerol 3-phosphate | cytosol | 2.3.1.51 | NC_019729_1_2947721_2947161 | -
palmitoyl-1-acylglycerol-3-phosphate O-acyltransferase | Palmitoyl-CoA + 1-hexadecanoyl-sn-glycerol 3-phosphate → CoA + 1,2-dihexadecanoyl-sn-glycerol 3-phosphate | cytosol | 2.3.1.51 | NC_019729_1_2947721_2947161 | -
myristoyl-1-acylglycerol-3-phosphate O-acyltransferase | H+ + Myristoyl-CoA + 1-tetradecanoyl-sn-glycerol 3-phosphate → CoA + 1,2-ditetradecanoyl-sn-glycerol 3-phosphate | cytosol | 2.3.1.51 | NC_019729_1_2947721_2947161 | -
stearoyl-1-acylglycerol-3-phosphate O-acyltransferase | H+ + strcoa + 1-octadecanoyl-sn-glycerol 3-phosphate → CoA + 1,2-dioctadecanoyl-sn-glycerol 3-phosphate | cytosol | 2.3.1.51 | NC_019729_1_2947721_2947161 | -
isoheptadecanoyl-1-acylglycerol-3-phosphate O-acyltransferase | fa11coa + 1-isoheptadecanoyl-sn-glycerol 3-phosphate → H+ + CoA + 1,2-diisoheptadecanoyl-sn-glycerol 3-phosphate | cytosol | 2.3.1.51 | NC_019729_1_2947721_2947161 | -
anteisoheptadecanoyl-1-acylglycerol-3-phosphate O-acyltransferase | fa12coa + 1-anteisoheptadecanoyl-sn-glycerol 3-phosphate → H+ + CoA + 1,2-dianteisoheptadecanoyl-sn-glycerol 3-phosphate | cytosol | 2.3.1.51 | NC_019729_1_2947721_2947161 | -
isotetradecanoyl-1-acylglycerol-3-phosphate O-acyltransferase | fa1coa + 1-isotetradecanoyl-sn-glycerol 3-phosphate → H+ + CoA + 1,2-diisotetradecanoyl-sn-glycerol 3-phosphate | cytosol | 2.3.1.51 | NC_019729_1_2947721_2947161 | -
isopentadecanoyl-1-acylglycerol-3-phosphate O-acyltransferase | fa3coa + 1-isopentadecanoyl-sn-glycerol 3-phosphate → H+ + CoA + 1,2-diisopentadecanoyl-sn-glycerol 3-phosphate | cytosol | 2.3.1.51 | NC_019729_1_2947721_2947161 | -
anteisopentadecanoyl-1-acylglycerol-3-phosphate O-acyltransferase | fa4coa + 1-anteisopentadecanoyl-sn-glycerol 3-phosphate → H+ + CoA + 1,2-dianteisopentadecanoyl-sn-glycerol 3-phosphate | cytosol | 2.3.1.51 | NC_019729_1_2947721_2947161 | -
isohexadecanoyl-1-acylglycerol-3-phosphate O-acyltransferase | fa6coa + 1-isohexadecanoyl-sn-glycerol 3-phosphate → H+ + CoA + 1,2-diisohexadecanoyl-sn-glycerol 3-phosphate | cytosol | 2.3.1.51 | NC_019729_1_2947721_2947161 | -